1950478.0 (lanl/friendlyNets): One carbon pool by folate
Organism: Bacteroidales bacterium UBA3290
9 reactions and 9 genes.
The model file names no subsystems; reactions are grouped by the subsystem or pathway that their identifiers have in BiGG, VMH, KEGG or MetaCyc, so a group may be only a fragment of its pathway.

1. 5-methyltetrahydrofolate:NADP+ oxidoreductase (rxn00910_c0), EC 1.5.1.20
   5-Methyltetrahydrofolate + NADP <=> 5-10-Methylenetetrahydrofolate + NADPH + H+  (cytosol)
   Genes: MDA3823444.1

2. 5,10-methylenetetrahydrofolate:NADP+ oxidoreductase (rxn00907_c0), EC 1.5.1.5
   NADP + 5-10-Methylenetetrahydrofolate <=> 5-10-Methenyltetrahydrofolate + NADPH  (cytosol)
   Genes: MDA3822066.1

3. 5,10-Methenyltetrahydrofolate 5-hydrolase(decyclizing) (rxn01211_c0), EC 3.5.4.9
   H2O + 5-10-Methenyltetrahydrofolate <=> 10-Formyltetrahydrofolate + H+  (cytosol)
   Genes: MDA3822066.1

4. 5-Formiminotetrahydrofolate ammonia-lyase (cyclizing) (rxn01654_c0), EC 4.3.1.4
   NH3 + 5-10-Methenyltetrahydrofolate => 5-Formiminotetrahydrofolate + 2 H+  (cytosol)
   Genes: MDA3821467.1

5. rxn03005 (rxn03005_c0), EC 2.1.2.2
   N-Formyl-GAR + 2 H+ + Tetrahydrofolate <=> GAR + H2O + 5-10-Methenyltetrahydrofolate  (cytosol)
   Genes: MDA3823298.1

6. S-Aminomethyldihydrolipoylprotein:(6S)-tetrahydrofolate aminomethyltransferase (ammonia-forming) (rxn01652_c0), EC 2.1.2.10
   H2O + 5-10-Methenyltetrahydrofolate <=> 5-Formyltetrahydrofolate + H+  (cytosol)
   Genes: MDA3821436.1 or MDA3824309.1 or MDA3821913.1

7. Dihydrofolate:NADP+ oxidoreductase (rxn01602_c0), EC 1.5.1.3
   Folate + NADPH + H+ => Dihydrofolate + NADP  (cytosol)

8. 5,6,7,8-Tetrahydrofolate:NADP+ oxidoreductase (rxn00686_c0), EC 1.5.1.3
   NADPH + H+ + Dihydrofolate => NADP + Tetrahydrofolate  (cytosol)

9. Formate:tetrahydrofolate ligase (ADP-forming) (rxn00690_c0), EC 6.3.4.3
   ATP + Formate + Tetrahydrofolate => ADP + Phosphate + 10-Formyltetrahydrofolate  (cytosol)
   Genes: MDA3822050.1 or MDA3821852.1

Genes: MDA3823444.1, MDA3822066.1, MDA3821467.1, MDA3822050.1, MDA3821852.1, MDA3823298.1, MDA3821436.1, MDA3824309.1, MDA3821913.1